# Microbial metabolism in diverse environments - Klebsiella ornithinolytica B6 (part 2 of 3)
KEGG pathway ror01120
Organism: Klebsiella ornithinolytica B6 (Prokaryotes > Bacteria > Enterobacteria > Klebsiella)
Derived from the reference map by orthology, which does not show that the pathway is active here.

Further reactions
* 3-Hydroxypropionyl-CoA <=> Propenoyl-CoA. 3-Hydroxypropionyl-CoA <=> Propenoyl-CoA + H2O (R03045, EC 4.2.1.17). Catalysed by enoyl-CoA hydratase: RORB6_07520; 3-hydroxyacyl-CoA dehydrogenase / enoyl-CoA hydratase / 3-hydroxybutyryl-CoA epimerase: fadJ; 3-hydroxyacyl-CoA dehydrogenase / enoyl-CoA hydratase / 3-hydroxybutyryl-CoA epimerase / enoyl-CoA isomerase: fadB.
* Propenoyl-CoA <=> Propanoyl-CoA. Propanoyl-CoA + NADP+ <=> Propenoyl-CoA + NADPH + H+ (R00919, EC 1.3.1.-). Catalysed by acrylyl-CoA reductase (NADPH): RORB6_21115.
* Crotonoyl-CoA <=> (S)-3-Hydroxybutanoyl-CoA. (S)-3-Hydroxybutanoyl-CoA <=> Crotonoyl-CoA + H2O (R03026, EC 4.2.1.17). Catalysed by enoyl-CoA hydratase: RORB6_07520; 3-hydroxyacyl-CoA dehydrogenase / enoyl-CoA hydratase / 3-hydroxybutyryl-CoA epimerase: fadJ; 3-hydroxyacyl-CoA dehydrogenase / enoyl-CoA hydratase / 3-hydroxybutyryl-CoA epimerase / enoyl-CoA isomerase: fadB.
* (S)-3-Hydroxybutanoyl-CoA <=> Acetoacetyl-CoA. (S)-3-Hydroxybutanoyl-CoA + NAD+ <=> Acetoacetyl-CoA + NADH + H+ (R01975, EC 1.1.1.35). Catalysed by 3-hydroxyacyl-CoA dehydrogenase / enoyl-CoA hydratase / 3-hydroxybutyryl-CoA epimerase: fadJ; 3-hydroxyacyl-CoA dehydrogenase / enoyl-CoA hydratase / 3-hydroxybutyryl-CoA epimerase / enoyl-CoA isomerase: fadB.
* Acetoacetyl-CoA <=> Acetyl-CoA. 2 Acetyl-CoA <=> CoA + Acetoacetyl-CoA (R00238, EC 2.3.1.16, 2.3.1.9). Catalysed by acetyl-CoA C-acetyltransferase: RORB6_04625, RORB6_23235; acetyl-CoA acyltransferase: fadI, fadA.
* 2-Hydroxymuconate <=> gamma-Oxalocrotonate (R03966, EC 5.3.2.6). Catalysed by 4-oxalocrotonate tautomerase: RORB6_06915, RORB6_15955.
* 2-Hydroxy-5-methyl-cis,cis-muconate <=> 2-Oxo-5-methyl-cis-muconate (R05389, EC 5.3.2.6). Catalysed by 4-oxalocrotonate tautomerase: RORB6_06915, RORB6_15955.
* Oxaloacetate + Acetyl-CoA <=> Citrate. Citrate + CoA <=> Acetyl-CoA + H2O + Oxaloacetate (R00351, EC 2.3.3.1). Catalysed by citrate synthase: gltA (RORB6_11465), RORB6_12735.
* Isocitrate <=> Oxalosuccinate. Isocitrate + NADP+ <=> Oxalosuccinate + NADPH + H+ (R01899, EC 1.1.1.42). Catalysed by isocitrate dehydrogenase: RORB6_08925.
* Oxalosuccinate <=> 2-Oxoglutarate. Oxalosuccinate <=> 2-Oxoglutarate + CO2 (R00268, EC 1.1.1.42). Catalysed by isocitrate dehydrogenase: RORB6_08925.
* 2-Oxoglutarate <=> L-Glutamate. L-Glutamate + NADP+ + H2O <=> 2-Oxoglutarate + Ammonia + NADPH + H+ (R00248, EC 1.4.1.13, 1.4.1.3, 1.4.1.4). Catalysed by glutamate dehydrogenase (NAD(P)+): RORB6_07435; glutamate dehydrogenase (NADP+): RORB6_08615; glutamate synthase (NADPH) large chain: gltB (RORB6_21305); glutamate synthase (NADPH) small chain: gltD (RORB6_21300).
* L-Lysine <=> D-Lysine (R00460, EC 5.1.1.10). Catalysed by amino-acid racemase: RORB6_23310.
* Delta1-Piperideine-2-carboxylate <=> L-Pipecolate. L-Pipecolate + NADP+ <=> Delta1-Piperideine-2-carboxylate + NADPH + H+ (R02203, EC 1.5.1.21). Catalysed by delta1-piperideine-2-carboxylate reductase: RORB6_15470.
* 2-Oxoadipate <=> (R)-2-Hydroxyglutarate. 2-Oxoadipate + Oxygen <=> (R)-2-Hydroxyglutarate + CO2 (R13011, EC 1.13.11.93). Catalysed by 2-oxoadipate dioxygenase/decarboxylase: RORB6_07275.
* (R)-2-Hydroxyglutarate <=> 2-Oxoglutarate (R13036, EC 1.1.-.-). Catalysed by (R)-2-hydroxyglutarate dehydrogenase: RORB6_04155.
* Glycine <=> L-Serine. 5,10-Methylenetetrahydrofolate + Glycine + H2O <=> Tetrahydrofolate + L-Serine (R00945, EC 2.1.2.1). Catalysed by glycine hydroxymethyltransferase: glyA (RORB6_00180).
* Hydroxypyruvate <=> D-Glycerate. D-Glycerate + NAD+ <=> Hydroxypyruvate + NADH + H+ (R01388, EC 1.1.1.81). Catalysed by glyoxylate/hydroxypyruvate/2-ketogluconate reductase: RORB6_19755; glyoxylate/hydroxypyruvate reductase: ghrA (RORB6_09375), RORB6_24365.
* D-Glycerate <=> 2-Phospho-D-glycerate. D-Glycerate + ATP <=> 2-Phospho-D-glycerate + ADP (R08572, EC 2.7.1.165). Catalysed by glycerate 2-kinase: RORB6_02410, RORB6_21695, RORB6_23645.
* 2-Phospho-D-glycerate <=> Phosphoenolpyruvate. 2-Phospho-D-glycerate <=> Phosphoenolpyruvate + H2O (R00658, EC 4.2.1.11). Catalysed by enolase 1/2/3: eno (RORB6_23675).
* p-Tolualdehyde <=> Toluate. p-Tolualdehyde + NADP+ + H2O <=> Toluate + NADPH + H+ (R05289, EC 1.2.1.28). Catalysed by benzaldehyde dehydrogenase (NAD): RORB6_07055.
* 2-Methylbenzaldehyde <=> o-Toluate. 2-Methylbenzaldehyde + NADP+ + H2O <=> o-Toluate + NADPH + H+ (R05663, EC 1.2.1.28). Catalysed by benzaldehyde dehydrogenase (NAD): RORB6_07055.
* 3-Methylbenzaldehyde <=> m-Methylbenzoate. 3-Methylbenzaldehyde + NADP+ + H2O <=> m-Methylbenzoate + NADPH + H+ (R05664, EC 1.2.1.28). Catalysed by benzaldehyde dehydrogenase (NAD): RORB6_07055.
* Acetate <=> Acetyl-CoA. ATP + Acetate + CoA <=> AMP + Diphosphate + Acetyl-CoA (R00235, EC 6.2.1.1). Catalysed by acetyl-CoA synthetase: RORB6_17105.
* CO2 <=> Formate. CO2 + Hydrogen <=> Formate (R12754, EC 1.17.98.5). Catalysed by formate dehydrogenase (hydrogenase) / hydrogen-dependent carbon dioxide reductase: RORB6_04415, RORB6_04755, RORB6_04760, RORB6_17085, RORB6_17090.
* 10-Formyltetrahydrofolate <=> 5,10-Methenyltetrahydrofolate. 5,10-Methenyltetrahydrofolate + H2O <=> 10-Formyltetrahydrofolate + H+ (R01655, EC 3.5.4.9). Catalysed by methylenetetrahydrofolate dehydrogenase (NADP+) / methenyltetrahydrofolate cyclohydrolase: RORB6_12780.
* 5,10-Methenyltetrahydrofolate <=> 5,10-Methylenetetrahydrofolate. 5,10-Methylenetetrahydrofolate + NADP+ <=> 5,10-Methenyltetrahydrofolate + NADPH (R01220, EC 1.5.1.5). Catalysed by methylenetetrahydrofolate dehydrogenase (NADP+) / methenyltetrahydrofolate cyclohydrolase: RORB6_12780.
* 5,10-Methylenetetrahydrofolate <=> 5-Methyltetrahydrofolate. 5-Methyltetrahydrofolate + NAD+ <=> 5,10-Methylenetetrahydrofolate + NADH + H+ (R07168, EC 1.5.1.54). Catalysed by methylenetetrahydrofolate reductase (NADH): metF (RORB6_18120).
* (2R)-3-Sulfolactate <=> 3-Sulfopyruvate. (2R)-3-Sulfolactate + NAD+ <=> 3-Sulfopyruvate + NADH + H+ (R07136, EC 1.1.1.37). Catalysed by malate dehydrogenase: RORB6_21200.
* D-Galactonate <=> 2-Dehydro-3-deoxy-D-galactonate. D-Galactonate <=> 2-Dehydro-3-deoxy-D-galactonate + H2O (R03033, EC 4.2.1.6). Catalysed by galactonate dehydratase: RORB6_18780.
* 3-Oxopropanoate <=> Acetyl-CoA. 3-Oxopropanoate + CoA + NAD+ <=> Acetyl-CoA + CO2 + NADH + H+ (R00705, EC 1.2.1.18, 1.2.1.27). Catalysed by malonate-semialdehyde dehydrogenase (acetylating) / methylmalonate-semialdehyde dehydrogenase: RORB6_16185.
* 3-Oxopropanoate <=> Acetyl-CoA. 3-Oxopropanoate + CoA + NADP+ <=> Acetyl-CoA + CO2 + NADPH + H+ (R00706, EC 1.2.1.18). Catalysed by malonate-semialdehyde dehydrogenase (acetylating) / methylmalonate-semialdehyde dehydrogenase: RORB6_16185.
* D-Fructose 6-phosphate <=> D-Fructose 1,6-bisphosphate. ATP + D-Fructose 6-phosphate <=> ADP + D-Fructose 1,6-bisphosphate (R00756, EC 2.7.1.11). Catalysed by 6-phosphofructokinase 1: RORB6_18190, RORB6_18360; 6-phosphofructokinase 2: RORB6_04025.
* 6-Phospho-D-gluconate <=> 2-Dehydro-3-deoxy-6-phospho-D-gluconate. 6-Phospho-D-gluconate <=> 2-Dehydro-3-deoxy-6-phospho-D-gluconate + H2O (R02036, EC 4.2.1.12). Catalysed by phosphogluconate dehydratase: RORB6_02935.
* Oxaloacetate <=> Phosphoenolpyruvate. ATP + Oxaloacetate <=> ADP + Phosphoenolpyruvate + CO2 (R00341, EC 4.1.1.49). Catalysed by phosphoenolpyruvate carboxykinase (ATP): RORB6_20565.
* (S)-Malate <=> Pyruvate + CO2. (S)-Malate + NADP+ <=> Pyruvate + CO2 + NADPH + H+ (R00216, EC 1.1.1.40). Catalysed by malate dehydrogenase (oxaloacetate-decarboxylating)(NADP+): RORB6_00585.
* 3-(Methylthio)propanoate <=> 3-(Methylthio)propanoyl-CoA. ATP + 3-(Methylthio)propanoate + CoA <=> AMP + Diphosphate + 3-(Methylthio)propanoyl-CoA (R10820, EC 6.2.1.44). Catalysed by 3-(methylthio)propionyl---CoA ligase: RORB6_09000.
* Benzaldehyde <=> Benzoate. Benzaldehyde + NAD+ + H2O <=> Benzoate + NADH + H+ (R01419, EC 1.2.1.28). Catalysed by benzaldehyde dehydrogenase (NAD): RORB6_07055.
* Nitrate <=> Nitrite. Nitrate + Hydroquinone <=> Nitrite + Quinone + H2O (R09497, EC 1.7.5.1). Catalysed by nitrate reductase / nitrite oxidoreductase, alpha subunit: narG, narZ; nitrate reductase / nitrite oxidoreductase, beta subunit: narH; nitrate reductase gamma subunit: RORB6_03900, narV.
* Acetaldehyde <=> Acetate. Acetaldehyde + NAD+ + H2O <=> Acetate + NADH + H+ (R00710, EC 1.2.1.3). Catalysed by aldehyde dehydrogenase (NAD+): RORB6_01060.
* Acetaldehyde <=> Acetate. Acetaldehyde + NADP+ + H2O <=> Acetate + NADPH + H+ (R00711, EC 1.2.1.-). Catalysed by aldehyde dehydrogenase: RORB6_24260.
* Ethylene glycol <=> Glycolaldehyde. Ethylene glycol + NAD+ <=> Glycolaldehyde + NADH + H+ (R01781, EC 1.1.1.77). Catalysed by lactaldehyde reductase: RORB6_23530.
* Glycolaldehyde <=> Glycolate. Glycolaldehyde + NAD+ + H2O <=> Glycolate + NADH + H+ (R01333, EC 1.2.1.21). Catalysed by lactaldehyde dehydrogenase / glycolaldehyde dehydrogenase: RORB6_07395.
* Glycolate <=> Glyoxylate. Glycolate + NADP+ <=> Glyoxylate + NADPH + H+ (R00465, EC 1.1.1.79). Catalysed by glyoxylate/hydroxypyruvate/2-ketogluconate reductase: RORB6_19755; glyoxylate/hydroxypyruvate reductase: ghrA, RORB6_24365.
* Succinate + 2-Hydroxy-2,4-pentadienoate <=> 2-Hydroxy-6-oxonona-2,4-diene-1,9-dioate. 2-Hydroxy-2,4-pentadienoate + Succinate <=> 2-Hydroxy-6-oxonona-2,4-diene-1,9-dioate + H2O (R02603, EC 3.7.1.14). Catalysed by 2-hydroxy-6-oxonona-2,4-dienedioate hydrolase: RORB6_04285.
* (S)-Malate <=> Glyoxylate. (S)-Malate + CoA <=> Acetyl-CoA + H2O + Glyoxylate (R00472, EC 2.3.3.9). Catalysed by malate synthase: RORB6_17485.
* Pyruvate <=> Phosphoenolpyruvate. ATP + Pyruvate <=> ADP + Phosphoenolpyruvate (R00200, EC 2.7.1.40). Catalysed by pyruvate kinase: RORB6_02920, RORB6_04220.
* Phosphonoacetaldehyde <=> Acetaldehyde. Phosphonoacetaldehyde + H2O <=> Acetaldehyde + Orthophosphate (R00747, EC 3.11.1.1). Catalysed by phosphonoacetaldehyde hydrolase: RORB6_18970.
* Pyruvate <=> Acetyl-CoA. Pyruvate + CoA + NAD+ <=> Acetyl-CoA + CO2 + NADH + H+ (R00209, EC 1.2.1.104). Catalysed by pyruvate dehydrogenase E1 component: aceE (RORB6_14600); dihydrolipoyl dehydrogenase: RORB6_14590; pyruvate dehydrogenase E2 component (dihydrolipoyllysine-residue acetyltransferase): aceF (RORB6_14595).
* Pyruvate <=> Acetyl-CoA. Acetyl-CoA + Formate <=> CoA + Pyruvate (R00212, EC 2.3.1.54). Catalysed by formate C-acetyltransferase: RORB6_03480, RORB6_10475.
* Pyruvate + Succinate semialdehyde <=> 2,4-Dihydroxyhept-2-enedioate. Succinate semialdehyde + Pyruvate <=> 2,4-Dihydroxyhept-2-enedioate (R01647, EC 4.1.2.52). Catalysed by 4-hydroxy-2-oxoheptanedioate aldolase: RORB6_15550.
* Succinate semialdehyde <=> Succinate. Succinate semialdehyde + NAD+ + H2O <=> Succinate + NADH + H+ (R00713, EC 1.2.1.16, 1.2.1.24). Catalysed by succinate-semialdehyde dehydrogenase / glutarate-semialdehyde dehydrogenase: gabD, RORB6_15595; succinate-semialdehyde dehydrogenase: RORB6_06035.
* Succinate semialdehyde <=> Succinate. Succinate semialdehyde + NADP+ + H2O <=> Succinate + NADPH + H+ (R00714, EC 1.2.1.16, 1.2.1.79). Catalysed by succinate-semialdehyde dehydrogenase / glutarate-semialdehyde dehydrogenase: gabD, RORB6_15595; succinate-semialdehyde dehydrogenase: RORB6_06035.
* (S)-3-Hydroxybutanoyl-CoA <=> Acetoacetyl-CoA. (S)-3-Hydroxybutanoyl-CoA + NADP+ <=> Acetoacetyl-CoA + NADPH + H+ (R01976, EC 1.1.1.157). Catalysed by 3-hydroxybutyryl-CoA dehydrogenase: RORB6_04620, RORB6_07510.
* 4-Methylcatechol <=> 3-Methyl-cis,cis-hexadienedioate. 4-Methylcatechol + Oxygen <=> 3-Methyl-cis,cis-hexadienedioate (R05299, EC 1.13.11.1). Catalysed by catechol 1,2-dioxygenase: RORB6_06775.
* 3-Methyl-cis,cis-hexadienedioate <=> 3-Methylmuconolactone (R09229, EC 5.5.1.1). Catalysed by muconate cycloisomerase: RORB6_06785.
* L-Glutamate <=> L-Glutamine. 2 L-Glutamate + NADP+ <=> L-Glutamine + 2-Oxoglutarate + NADPH + H+ (R00114, EC 1.4.1.13). Catalysed by glutamate synthase (NADPH) large chain: gltB; glutamate synthase (NADPH) small chain: gltD.
* L-Glutamate <=> 2-Oxoglutarate. L-Glutamate + NAD+ + H2O <=> 2-Oxoglutarate + Ammonia + NADH + H+ (R00243, EC 1.4.1.3). Catalysed by glutamate dehydrogenase (NAD(P)+): RORB6_07435.
* 2-Oxoglutarate <=> Succinyl-CoA. 2-Oxoglutarate + CoA + NAD+ <=> Succinyl-CoA + CO2 + NADH + H+ (R08549, EC 1.2.1.105). Catalysed by 2-oxoglutarate dehydrogenase E1 component: sucA (RORB6_11440); dihydrolipoyl dehydrogenase: RORB6_14590; 2-oxoglutarate dehydrogenase E2 component (dihydrolipoamide succinyltransferase): RORB6_11435.
* 4-Aminobutanoate <=> Succinate semialdehyde. 4-Aminobutanoate + 2-Oxoglutarate <=> Succinate semialdehyde + L-Glutamate (R01648, EC 2.6.1.19). Catalysed by 4-aminobutyrate aminotransferase: RORB6_20310.
* L-Glutamate <=> L-Glutamyl-tRNA(Glu). tRNA(Glu) + L-Glutamate + ATP <=> L-Glutamyl-tRNA(Glu) + Diphosphate + AMP (R05578, EC 6.1.1.17). Catalysed by glutamyl-tRNA synthetase: gltX (RORB6_00720).
* L-Glutamyl-tRNA(Glu) <=> (S)-4-Amino-5-oxopentanoate. L-Glutamyl-tRNA(Glu) + NADPH + H+ <=> (S)-4-Amino-5-oxopentanoate + tRNA(Glu) + NADP+ (R04109, EC 1.2.1.70). Catalysed by glutamyl-tRNA reductase: hemA (RORB6_03780).
* (S)-4-Amino-5-oxopentanoate <=> 5-Aminolevulinate. 5-Aminolevulinate <=> (S)-4-Amino-5-oxopentanoate (R02272, EC 5.4.3.8). Catalysed by glutamate-1-semialdehyde 2,1-aminomutase: RORB6_14330.
* 5-Aminolevulinate <=> Porphobilinogen. 2 5-Aminolevulinate <=> Porphobilinogen + 2 H2O (R00036, EC 4.2.1.24). Catalysed by porphobilinogen synthase: RORB6_13670.
* Porphobilinogen <=> Hydroxymethylbilane. 4 Porphobilinogen + H2O <=> Hydroxymethylbilane + 4 Ammonia (R00084, EC 2.5.1.61). Catalysed by hydroxymethylbilane synthase: hemC (RORB6_17870).
* Hydroxymethylbilane <=> Uroporphyrinogen III. Hydroxymethylbilane <=> Uroporphyrinogen III + H2O (R03165, EC 4.2.1.75). Catalysed by uroporphyrinogen-III synthase: hemD (RORB6_17875).
* Uroporphyrinogen III <=> Precorrin 2. 2 S-Adenosyl-L-methionine + Uroporphyrinogen III <=> 2 S-Adenosyl-L-homocysteine + Precorrin 2 (R03194, EC 2.1.1.107). Catalysed by uroporphyrin-III C-methyltransferase / precorrin-2 dehydrogenase / sirohydrochlorin ferrochelatase: cysG (RORB6_20660), RORB6_23730; uroporphyrin-III C-methyltransferase: RORB6_17880.
* Precorrin 2 <=> Sirohydrochlorin. Precorrin 2 + NAD+ <=> Sirohydrochlorin + NADH + H+ (R03947, EC 1.3.1.76). Catalysed by uroporphyrin-III C-methyltransferase / precorrin-2 dehydrogenase / sirohydrochlorin ferrochelatase: cysG, RORB6_23730.
* Isocitrate <=> Glyoxylate. Isocitrate <=> Succinate + Glyoxylate (R00479, EC 4.1.3.1). Catalysed by isocitrate/methylisocitrate lyase: RORB6_17480.
* 3-Phospho-D-glycerate <=> 3-Phosphonooxypyruvate. 3-Phospho-D-glycerate + NAD+ <=> 3-Phosphonooxypyruvate + NADH + H+ (R01513, EC 1.1.1.95). Catalysed by D-3-phosphoglycerate dehydrogenase / 2-oxoglutarate reductase: RORB6_11895, RORB6_22770.
* Glycerone phosphate <=> Methylglyoxal. Glycerone phosphate <=> Methylglyoxal + Orthophosphate (R01016, EC 4.2.3.3). Catalysed by methylglyoxal synthase: RORB6_09865.
* D-Ribose 5-phosphate <=> 5-Phospho-alpha-D-ribose 1-diphosphate. ATP + D-Ribose 5-phosphate <=> AMP + 5-Phospho-alpha-D-ribose 1-diphosphate (R01049, EC 2.7.6.1). Catalysed by ribose-phosphate pyrophosphokinase: RORB6_03765.
* L-Serine <=> O-Acetyl-L-serine. L-Serine + Acetyl-CoA <=> O-Acetyl-L-serine + CoA (R00586, EC 2.3.1.30). Catalysed by serine O-acetyltransferase: cysE (RORB6_19495).
* Hydrogen sulfide + O-Acetyl-L-serine <=> Acetate + L-Cysteine. O-Acetyl-L-serine + Hydrogen sulfide <=> L-Cysteine + Acetate (R00897, EC 2.5.1.47). Catalysed by cysteine synthase: RORB6_00685, RORB6_13175.
* L-Serine <=> 5,10-Methylenetetrahydromethanopterin. L-Serine + 5,6,7,8-Tetrahydromethanopterin <=> 5,10-Methylenetetrahydromethanopterin + Glycine + H2O (R09099, EC 2.1.2.1). Catalysed by glycine hydroxymethyltransferase: glyA.
* 2-Phospho-D-glycerate <=> 3-Phospho-D-glycerate (R01518, EC 5.4.2.11, 5.4.2.12). Catalysed by 2,3-bisphosphoglycerate-dependent phosphoglycerate mutase: gpmA (RORB6_11345); 2,3-bisphosphoglycerate-independent phosphoglycerate mutase: RORB6_19470; 2,3-bisphosphoglycerate-dependent phosphoglycerate mutase: RORB6_15230.
* alpha-D-Glucose 6-phosphate <=> beta-D-Fructose 6-phosphate (R02740, EC 5.3.1.9). Catalysed by glucose-6-phosphate isomerase: pgi; glucose-6-phosphate isomerase, archaeal: RORB6_15085, RORB6_15090.
* Toluate <=> cis-1,2-Dihydroxy-4-methylcyclohexa-3,5-diene-1-carboxylate. Toluate + Oxygen + NADPH + H+ <=> cis-1,2-Dihydroxy-4-methylcyclohexa-3,5-diene-1-carboxylate + NADP+ (R05291, EC 1.14.12.-). Catalysed by benzoate/toluate 1,2-dioxygenase subunit alpha: RORB6_06770; benzoate/toluate 1,2-dioxygenase subunit beta: RORB6_06765; benzoate/toluate 1,2-dioxygenase reductase component: RORB6_06760.
* cis-1,2-Dihydroxy-4-methylcyclohexa-3,5-diene-1-carboxylate <=> 4-Methylcatechol. cis-1,2-Dihydroxy-4-methylcyclohexa-3,5-diene-1-carboxylate + NADP+ <=> 4-Methylcatechol + CO2 + NADPH + H+ (R05293, EC 1.3.1.67). Catalysed by dihydroxycyclohexadiene carboxylate dehydrogenase: benD.
* 4-Hydroxybenzoate <=> Phenol. 4-Hydroxybenzoate <=> Phenol + CO2 (R01238, EC 4.1.1.61). Catalysed by flavin prenyltransferase: RORB6_01000.
* 3,4-Dihydroxybenzoate <=> 3-Carboxy-cis,cis-muconate. 3,4-Dihydroxybenzoate + Oxygen <=> 3-Carboxy-cis,cis-muconate (R01631, EC 1.13.11.3). Catalysed by protocatechuate 3,4-dioxygenase, alpha subunit: RORB6_07285; protocatechuate 3,4-dioxygenase, beta subunit: RORB6_07280.
* Formate <=> CO2. Formate + NAD+ <=> H+ + CO2 + NADH (R00519, EC 1.17.1.9). Catalysed by formate dehydrogenase major subunit: RORB6_18375, RORB6_18380; formate dehydrogenase iron-sulfur subunit: RORB6_18385; formate dehydrogenase subunit gamma: RORB6_18390.
* 4-Hydroxybenzoate <=> 3,4-Dihydroxybenzoate. 4-Hydroxybenzoate + Oxygen + NADPH + H+ <=> 3,4-Dihydroxybenzoate + NADP+ + H2O (R01298, EC 1.14.13.2). Catalysed by p-hydroxybenzoate 3-monooxygenase: RORB6_15385.
* Benzoate <=> (1R,6S)-1,6-Dihydroxycyclohexa-2,4-diene-1-carboxylate. Benzoate + NADPH + H+ + Oxygen <=> (1R,6S)-1,6-Dihydroxycyclohexa-2,4-diene-1-carboxylate + NADP+ (R05622, EC 1.14.12.10). Catalysed by benzoate/toluate 1,2-dioxygenase subunit alpha: RORB6_06770; benzoate/toluate 1,2-dioxygenase subunit beta: RORB6_06765; benzoate/toluate 1,2-dioxygenase reductase component: RORB6_06760.
* S-(Hydroxymethyl)glutathione <=> S-Formylglutathione. S-(Hydroxymethyl)glutathione + NAD+ <=> S-Formylglutathione + NADH + H+ (R06983, EC 1.1.1.284). Catalysed by S-(hydroxymethyl)glutathione dehydrogenase / alcohol dehydrogenase: RORB6_07300.
* S-Formylglutathione <=> Formate. S-Formylglutathione + H2O <=> Formate + Glutathione (R00527, EC 3.1.2.12). Catalysed by S-formylglutathione hydrolase: RORB6_01560.
* 3-Hydroxybenzaldehyde <=> 3-Hydroxybenzoate. 3-Hydroxybenzaldehyde + NAD+ + H2O <=> 3-Hydroxybenzoate + NADH + H+ (R07667, EC 1.2.1.28). Catalysed by benzaldehyde dehydrogenase (NAD): RORB6_07055.
* 4-Hydroxybenzaldehyde <=> 4-Hydroxybenzoate. 4-Hydroxybenzaldehyde + NAD+ + H2O <=> 4-Hydroxybenzoate + NADH + H+ (R01293, EC 1.2.1.28). Catalysed by benzaldehyde dehydrogenase (NAD): RORB6_07055.
* D-Gluconic acid <=> 6-Phospho-D-gluconate. ATP + D-Gluconic acid <=> ADP + 6-Phospho-D-gluconate (R01737, EC 2.7.1.12). Catalysed by gluconokinase: RORB6_15025, gntK (RORB6_20430).
* D-Gluconic acid <=> 2-Keto-D-gluconic acid. D-Gluconic acid + NADP+ <=> 2-Keto-D-gluconic acid + NADPH + H+ (R01739, EC 1.1.1.215). Catalysed by glyoxylate/hydroxypyruvate/2-ketogluconate reductase: RORB6_19755.
* D-Gluconic acid <=> 2-Keto-D-gluconic acid. D-Gluconic acid + FAD <=> 2-Keto-D-gluconic acid + FADH2 (R01741, EC 1.1.99.3). Catalysed by gluconate 2-dehydrogenase alpha chain: RORB6_04525; gluconate 2-dehydrogenase gamma chain: RORB6_04520.
* 2-Dehydro-3-deoxy-D-gluconate <=> (4S)-4,6-Dihydroxy-2,5-dioxohexanoate. 2-Dehydro-3-deoxy-D-gluconate + NAD+ <=> (4S)-4,6-Dihydroxy-2,5-dioxohexanoate + NADH + H+ (R01542, EC 1.1.1.127). Catalysed by 2-dehydro-3-deoxy-D-gluconate 5-dehydrogenase: RORB6_08465, RORB6_23250.
* L-Aspartate 4-semialdehyde <=> (2S,4S)-4-Hydroxy-2,3,4,5-tetrahydrodipicolinate. L-Aspartate 4-semialdehyde + Pyruvate <=> (2S,4S)-4-Hydroxy-2,3,4,5-tetrahydrodipicolinate + H2O (R10147, EC 4.3.3.7). Catalysed by 4-hydroxy-tetrahydrodipicolinate synthase: RORB6_00495, RORB6_07915.
* L-2,4-Diaminobutanoate <=> 1,3-Diaminopropane. L-2,4-Diaminobutanoate <=> 1,3-Diaminopropane + CO2 (R07650, EC 4.1.1.86). Catalysed by L-2,4-diaminobutyrate decarboxylase: RORB6_06410.
* 2-Oxohept-3-enedioate <=> 2,4-Dihydroxyhept-2-enedioate. 2-Oxohept-3-enedioate + H2O <=> 2,4-Dihydroxyhept-2-enedioate (R04132, EC 4.2.1.-). Catalysed by 2-oxo-hept-3-ene-1,7-dioate hydratase: RORB6_15545.
* 3-Hydroxypimeloyl-CoA <=> 3-Oxopimeloyl-CoA. 3-Hydroxypimeloyl-CoA + NAD+ <=> 3-Oxopimeloyl-CoA + NADH + H+ (R05305, EC 1.1.1.35). Catalysed by 3-hydroxyacyl-CoA dehydrogenase / enoyl-CoA hydratase / 3-hydroxybutyryl-CoA epimerase: fadJ; 3-hydroxyacyl-CoA dehydrogenase / enoyl-CoA hydratase / 3-hydroxybutyryl-CoA epimerase / enoyl-CoA isomerase: fadB.
* 3-Oxopimeloyl-CoA <=> Glutaryl-CoA. 3-Oxopimeloyl-CoA + CoA <=> Glutaryl-CoA + Acetyl-CoA (R05586, EC 2.3.1.16). Catalysed by acetyl-CoA acyltransferase: fadI, fadA.
* 5-Hydroxyisourate <=> 5-Hydroxy-2-oxo-4-ureido-2,5-dihydro-1H-imidazole-5-carboxylate. 5-Hydroxyisourate + H2O <=> 5-Hydroxy-2-oxo-4-ureido-2,5-dihydro-1H-imidazole-5-carboxylate (R06601, EC 3.5.2.17). Catalysed by 5-hydroxyisourate hydrolase: RORB6_09715, RORB6_24430.
* 5-Hydroxy-2-oxo-4-ureido-2,5-dihydro-1H-imidazole-5-carboxylate <=> (S)-Allantoin. 5-Hydroxy-2-oxo-4-ureido-2,5-dihydro-1H-imidazole-5-carboxylate <=> (S)-Allantoin + CO2 (R06604, EC 4.1.1.97). Catalysed by 2-oxo-4-hydroxy-4-carboxy-5-ureidoimidazoline decarboxylase: RORB6_09720.
* (S)-Allantoin <=> Allantoate. (S)-Allantoin + H2O <=> Allantoate (R02425, EC 3.5.2.5). Catalysed by allantoinase: RORB6_09690.
* Urea <=> HCO3- + Ammonia. Urea + 2 H2O <=> HCO3- + 2 Ammonia (R13420, EC 3.5.1.5). Catalysed by urease subunit alpha: ureC (RORB6_21965); urease subunit beta: ureB (RORB6_21970); urease subunit gamma: ureA (RORB6_21980).
* Ammonia <=> L-Glutamine. ATP + L-Glutamate + Ammonia <=> ADP + Orthophosphate + L-Glutamine (R00253, EC 6.3.1.2). Catalysed by glutamine synthetase: glnA (RORB6_18445).
* Allantoate <=> (S)-Ureidoglycine. Allantoate + H2O <=> (S)-Ureidoglycine + Ammonia + CO2 (R02423, EC 3.5.3.9). Catalysed by allantoate deiminase: RORB6_09635.
* (S)-Allantoin <=> (R)(-)-Allantoin (R03925, EC 5.1.99.3). Catalysed by allantoin racemase: RORB6_09695.
* Urate <=> 5-Hydroxyisourate. Urate + NADH + H+ + Oxygen <=> 5-Hydroxyisourate + NAD+ + H2O (R09514, EC 1.14.13.113). Catalysed by FAD-dependent urate hydroxylase: RORB6_09725.
* Dimethyl sulfide <=> Dimethyl sulfoxide. Dimethyl sulfide + Menaquinone + H2O <=> Dimethyl sulfoxide + Menaquinol (R09501, EC 1.8.5.3). Catalysed by anaerobic dimethyl sulfoxide reductase subunit A: RORB6_10530; anaerobic dimethyl sulfoxide reductase subunit B: RORB6_10525; anaerobic dimethyl sulfoxide reductase subunit C: RORB6_10520.
* Acrylic acid <=> Acrylamide. Acrylic acid + Ammonia <=> Acrylamide + H2O (R05551, EC 3.5.1.4). Catalysed by amidase: RORB6_12225, RORB6_23130.
* 3'-Phosphoadenylyl sulfate <=> Adenylyl sulfate. 3'-Phosphoadenylyl sulfate + H2O <=> Adenylyl sulfate + Orthophosphate (R00508, EC 3.1.3.7). Catalysed by 3'(2'), 5'-bisphosphate nucleotidase: RORB6_16515.
* O-Succinyl-L-homoserine + Hydrogen sulfide <=> L-Homocysteine + Succinate (R01288, EC 2.5.1.48). Catalysed by cystathionine gamma-synthase: RORB6_18140.
* 3-Oxoadipate <=> 3-Oxoadipyl-CoA. Succinyl-CoA + 3-Oxoadipate <=> Succinate + 3-Oxoadipyl-CoA (R02990, EC 2.8.3.6). Catalysed by 3-oxoadipate CoA-transferase, alpha subunit: RORB6_05340; 3-oxoadipate CoA-transferase, beta subunit: RORB6_05345.
* Thiosulfate <=> Sulfite. Thiosulfate + Cyanide ion <=> Sulfite + Thiocyanate (R01931, EC 2.8.1.1). Catalysed by thiosulfate/3-mercaptopyruvate sulfurtransferase: sseA (RORB6_00305); thiosulfate sulfurtransferase: glpE (RORB6_20475); thiosulfate sulfurtransferase: RORB6_15980.
* Parapyruvate <=> Pyruvate. Parapyruvate <=> 2 Pyruvate (R00008, EC 4.1.3.17). Catalysed by 4-hydroxy-4-methyl-2-oxoglutarate aldolase: RORB6_19050.
* Carbamoyl phosphate <=> Ammonia + CO2. ATP + Ammonia + HCO3- <=> ADP + Carbamoyl phosphate + H2O (R00150, EC 2.7.2.2). Catalysed by carbamate kinase: RORB6_04805, RORB6_12645, RORB6_16200.
* D-Glucose 1-phosphate <=> UDP-glucose. UTP + D-Glucose 1-phosphate <=> Diphosphate + UDP-glucose (R00289, EC 2.7.7.9). Catalysed by UTP--glucose-1-phosphate uridylyltransferase: RORB6_02010, RORB6_03940.
* UDP-glucose <=> UDP-glucuronate. UDP-glucose + H2O + 2 NAD+ <=> UDP-glucuronate + 2 NADH + 2 H+ (R00286, EC 1.1.1.22). Catalysed by UDPglucose 6-dehydrogenase: RORB6_02105.
* 4-Carboxy-4-hydroxy-2-oxoadipate <=> Pyruvate + Oxaloacetate. 4-Carboxy-4-hydroxy-2-oxoadipate <=> Oxaloacetate + Pyruvate (R00350, EC 4.1.3.17). Catalysed by 4-hydroxy-4-methyl-2-oxoglutarate aldolase: RORB6_19050.
* O-Phospho-L-serine <=> L-Serine. O-Phospho-L-serine + H2O <=> L-Serine + Orthophosphate (R00582, EC 3.1.3.3). Catalysed by phosphoserine phosphatase: serB (RORB6_15265).
* (R)-Lactate <=> Pyruvate. (R)-Lactate + NAD+ <=> Pyruvate + NADH + H+ (R00704, EC 1.1.1.28). Catalysed by D-lactate dehydrogenase (quinone): RORB6_01670; D-lactate dehydrogenase: RORB6_07620.
* Ethanol <=> Acetaldehyde. Ethanol + NADP+ <=> Acetaldehyde + NADPH + H+ (R00746, EC 1.1.1.2). Catalysed by alcohol/geraniol dehydrogenase (NADP+): RORB6_16095; alcohol dehydrogenase (NADP+): RORB6_07770, RORB6_19185.
* Ethanol <=> Acetaldehyde. Ethanol + NAD+ <=> Acetaldehyde + NADH + H+ (R00754, EC 1.1.1.1). Catalysed by S-(hydroxymethyl)glutathione dehydrogenase / alcohol dehydrogenase: RORB6_07300; acetaldehyde dehydrogenase / alcohol dehydrogenase: RORB6_03955; alcohol dehydrogenase, propanol-preferring: RORB6_06675; alcohol dehydrogenase: RORB6_18275.
* D-Fructose 1-phosphate <=> Glycerone phosphate. D-Fructose 1-phosphate <=> Glycerone phosphate + D-Glyceraldehyde (R02568, EC 4.1.2.13). Catalysed by fructose-bisphosphate aldolase, class II: RORB6_18345, RORB6_22740; fructose-bisphosphate aldolase, class I: RORB6_01815, RORB6_06445.
* D-Glucose 1-phosphate <=> alpha-D-Glucose. D-Glucose 1-phosphate + H2O <=> alpha-D-Glucose + Orthophosphate (R00947, EC 3.1.3.10). Catalysed by glucose-1-phosphatase: RORB6_09515; glucose-1-phosphatase: RORB6_18420.
* alpha-D-Glucose <=> beta-D-Glucose (R01602, EC 5.1.3.3). Catalysed by aldose 1-epimerase: RORB6_00220, galM (RORB6_11340).
* D-Glucono-1,5-lactone <=> D-Gluconic acid. D-Glucono-1,5-lactone + H2O <=> D-Gluconic acid (R01519, EC 3.1.1.17). Catalysed by gluconolactonase: RORB6_19625.
* beta-D-Glucose <=> beta-D-Glucose 6-phosphate. ATP + beta-D-Glucose <=> ADP + beta-D-Glucose 6-phosphate (R01600, EC 2.7.1.2). Catalysed by glucokinase: glk (RORB6_00770).
* alpha-D-Glucose <=> alpha-D-Glucose 6-phosphate. ATP + alpha-D-Glucose <=> ADP + alpha-D-Glucose 6-phosphate (R01786, EC 2.7.1.2). Catalysed by glucokinase: glk.
* D-Glucose 1-phosphate <=> alpha-D-Glucose 6-phosphate (R00959, EC 5.4.2.2). Catalysed by phosphoglucomutase: RORB6_11555.
* Butanal <=> Butanoyl-CoA. Butanal + CoA + NAD+ <=> Butanoyl-CoA + NADH + H+ (R01172, EC 1.2.1.10). Catalysed by acetaldehyde dehydrogenase (acetylating): RORB6_15735; acetaldehyde dehydrogenase / alcohol dehydrogenase: RORB6_03955; acetaldehyde dehydrogenase: RORB6_04295.
